Gut microbiome atlas model msp_1028c: Reactions with no subsystem (part 1 of 2)
Organism: Prevotella intermedia (metagenomic species pangenome msp_1028c)
293 reactions.

- H2O + Adenosine 3-5-bisphosphate -> Phosphate + AMP + H+ in the cytosol. Adenosine 3',5'-bisphosphate 3'(2')-phosphohydrolase (EC 3.1.3.7), no gene assigned.
- CoA + 2-Amino-acetoacetate -> Acetyl-CoA + Glycine in the cytosol. Acetyl-CoA:glycine C-acetyltransferase (EC 2.3.1.29), no gene assigned.
- CoA + 2-Oxoglutarate + H+ + dTDP-4-acetamido-4,6-dideoxy-D-glucose <-> Acetyl-CoA + L-Glutamate + dTDP-4-oxo-6-deoxy-D-glucose in the cytosol. dTDP-4-acetamido-4,6-dideoxy-D-glucose:2-oxoglutarate (EC 2.6.1.33), no gene assigned.
- 54.613 H2O + 59.98 ATP + 0.001787 NAD + 4.5e-05 NADH + 0.000335 NADPH + 0.000112 NADP + 0.000168 CoA + 0.01128 NH3 + 0.000223 FAD + 0.000223 Pyridoxal phosphate + 0.000223 S-Adenosyl-L-methionine + 0.000279 Acetyl-CoA + 0.2557 L-Glutamate + 0.000223 Heme + 0.003008 Mn2+ + 0.5953 Glycine + 0.003008 Zn2+ + 0.4991 L-Alanine + 0.2091 GTP + 0.3334 L-Lysine + 0.2342 L-Aspartate + 0.000223 GSH + 0.00376 Sulfate + 0.2874 L-Arginine + 0.1298 CTP + 0.2557 L-Glutamine + 0.2097 L-Serine + 0.000223 TPP + 0.003008 Cu2+ + 0.1493 L-Methionine + 0.1401 UTP + 0.004512 Ca2+ + 0.05523 L-Tryptophan + 0.18 L-Phenylalanine + 0.134 L-Tyrosine + 3.1e-05 Malonyl-CoA + 9.8e-05 Succinyl-CoA + 0.08899 L-Cysteine + 0.000223 Tetrahydrofolate + 0.004512 Cl- + 0.4378 L-Leucine + 0.02481 dATP + 0.03327 Putrescine + 0.0921 L-Histidine + 0.000223 5-10-Methylenetetrahydrofolate + 0.2148 L-Proline + 0.2342 L-Asparagine + 0.003008 Co2+ + 0.4119 L-Valine + 0.2465 L-Threonine + 0.000223 10-Formyltetrahydrofolate + 0.000223 Chorismate + 0.000223 Riboflavin + 0.02561 dGTP + 0.007519 Mg + 0.006744 Spermidine + 0.2823 L-Isoleucine + 0.000223 5-Methyltetrahydrofolate + 0.02561 dCTP + 0.02481 TTP + 0.000223 Siroheme + 5.5e-05 Bactoprenyl diphosphate + 0.006767 Fe2+ + 0.006767 fe3 + 0.001345 two linked disacharide tripeptide murein units (uncrosslinked, middle of chain) + 0.000605 two disacharide linked murein units, tripeptide crosslinked tetrapeptide (A2pm->D-ala) (middle of chain) + 0.005381 two linked disacharide tetrapeptide murein units (uncrosslinked, middle of chain) + 0.005448 two disacharide linked murein units, tetrapeptide corsslinked tetrapeptide (A2pm->D-ala) (middle of chain) + 0.000673 three disacharide linked murein units (tetrapeptide crosslinked tetrapeptide (A2pm->D-ala) & tetrapeptide corsslinked tetrapeptide (A2pm->D-ala)) (middle of chain) -> 59.81 ADP + 58.8062 Phosphate + 0.7498 PPi + 59.81 H+ + Biomass in the cytosol. Biomass_Bacteria, no gene assigned.
- Glycine + H+ + Lipoamide <-> CO2 + S-aminomethyldihydrolipoamide in the cytosol. glycine-cleavage complex (lipoamide), mitochondrial (EC 1.4.4.2), no gene assigned.
- Tetrahydrofolate + S-aminomethyldihydrolipoamide <-> NH3 + 5-10-Methylenetetrahydrofolate + Dihydrolipoamide in the cytosol. glycine-cleavage system (lipoamide) irreversible, mitochondrial (EC 2.1.2.10), no gene assigned.
- 5-10-Methylenetetrahydrofolate + FADH2 <-> FAD + 5-Methyltetrahydrofolate in the cytosol. 5-Methyltetrahyfrofolate:(acceptor) oxidoreductase (EC 1.5.1.20, 1.7.99.5), no gene assigned.
- 5-10-Methylenetetrahydrofolate + dUMP + FMNH2 <-> FMN + Tetrahydrofolate + dTMP in the cytosol. TMDSf (EC 2.1.1.45), no gene assigned.
- CoA + Pyruvate + FMN + H+ -> CO2 + Acetyl-CoA + FMNH2 in the cytosol. PDH2 (EC 1.2.7.1), no gene assigned.
- NAD + Tetrahydrofolate -> NADH + 3 H+ + Folate in the cytosol. 5,6,7,8-Tetrahydrofolate:NAD+ oxidoreductase (EC 1.5.1.3), no gene assigned.
- NADP + Tetrahydrofolate -> NADPH + 3 H+ + Folate in the cytosol. 5,6,7,8-Tetrahydrofolate:NADP+ oxidoreductase (EC 1.5.1.3), no gene assigned.
- NAD + Dihydrolipoamide <-> NADH + H+ + Lipoamide in the cytosol. Dihydrolipoamide:NAD+ oxidoreductase (EC 1.8.1.4), no gene assigned.
- Glycine + H+ + L-Cysteine + D-Xylulose5-phosphate + O-Acetyl-L-homoserine -> 3 H2O + CO2 + NH3 + Pyruvate + Acetate + GABA + 4-Methyl-5--2-phosphoethyl-thiazole in the cytosol. thiazole phosphate synthesis (xylulose 5-phosphate), yeast-specific, no gene assigned.
- H2O + Cystathionine <-> NH3 + Pyruvate + Homocysteine in the cytosol. Cystathionine L-homocysteine-lyase (deaminating) (EC 4.4.1.8), no gene assigned.
- CoA + Pyruvate + Oxidizedferredoxin -> CO2 + Acetyl-CoA + H+ + Reducedferredoxin in the cytosol. rxn05938 (EC 1.2.7.1), no gene assigned.
- CO2 + H+ + Succinyl-CoA + Reducedferredoxin <-> CoA + 2-Oxoglutarate + Oxidizedferredoxin in the cytosol. 2-oxoglutarate synthase (rev) (EC 1.2.7.3), no gene assigned.
- NADH + 2-Oxoglutarate + H+ -> NAD + 2-Hydroxyglutarate in the cytosol. rxn11732 (EC 1.1.1.95), no gene assigned.
- CoA + 2-Oxobutyrate + Oxidizedferredoxin <-> CO2 + H+ + Propionyl-CoA + Reducedferredoxin in the cytosol. 2-oxobutanoate:ferredoxin 2-oxidoreductase (CoA-propionylating) (EC 1.2.7.1, 1.2.7.2), no gene assigned.
- Pyruvate + dCTP <-> Phosphoenolpyruvate + dCDP in the cytosol. rxn90004 (EC 2.7.1.40), no gene assigned.
- Phosphoenolpyruvate + CDP -> Pyruvate + CTP in the cytosol. CTP:pyruvate O2-phosphotransferase (EC 2.7.1.40), no gene assigned.
- Pyruvate + TTP <-> Phosphoenolpyruvate + dTDP in the cytosol. rxn90005 (EC 2.7.1.40), no gene assigned.
- UDP + Phosphoenolpyruvate -> Pyruvate + UTP in the cytosol. UTP:pyruvate O2-phosphotransferase (EC 2.7.1.40), no gene assigned.
- UTP + D-fructose-6-phosphate -> UDP + D-fructose-1,6-bisphosphate in the cytosol. UTP:D-fructose-6-phosphate 1-phosphotransferase (EC 2.7.1.11), no gene assigned.
- UTP + Sedoheptulose7-phosphate -> UDP + Sedoheptulose 1,7-bisphosphate in the cytosol. UTP:Sedoheptulose 7-phosphate 1-phosphotransferase (EC 2.7.1.11), no gene assigned.
- Phosphoenolpyruvate + IDP -> Pyruvate + ITP in the cytosol. ITP:pyruvate O2-phosphotransferase (EC 2.7.1.40), no gene assigned.
- ITP + D-fructose-6-phosphate -> IDP + D-fructose-1,6-bisphosphate in the cytosol. ITP:D-fructose-6-phosphate 1-phosphotransferase (EC 2.7.1.11), no gene assigned.
- AMP + ITP <-> ADP + IDP in the cytosol. adentylate kinase (ITP) (EC 2.7.4.3), no gene assigned.
- ITP + Sedoheptulose7-phosphate -> IDP + Sedoheptulose 1,7-bisphosphate in the cytosol. ITP:Sedoheptulose 7-phosphate 1-phosphotransferase (EC 2.7.1.11), no gene assigned.
- CTP + D-fructose-6-phosphate -> CDP + D-fructose-1,6-bisphosphate in the cytosol. CTP:D-fructose-6-phosphate 1-phosphotransferase (EC 2.7.1.11), no gene assigned.
- CTP + Sedoheptulose7-phosphate -> CDP + Sedoheptulose 1,7-bisphosphate in the cytosol. CTP:Sedoheptulose 7-phosphate 1-phosphotransferase (EC 2.7.1.11), no gene assigned.
- CTP + 1,2-didodecanoyl-sn-glycerol 3-phosphate <-> PPi + CDP-1,2-didodecanoylglycerol in the cytosol. CDP-diacylglycerol synthetase (n-C12:0) (EC 2.7.7.41), no gene assigned.
- L-Serine + CDP-1,2-didodecanoylglycerol -> CMP + H+ + phosphatidylserine didodecanoyl in the cytosol. Phosphatidylserine syntase (n-C12:0) (EC 2.7.8.8), no gene assigned.
- 2 H+ + phosphatidylserine didodecanoyl <-> CO2 + phosphatidylethanolamine didodecanoyl in the cytosol. Phosphatidylserine decarboxylase (n-C12:0) (EC 4.1.1.65), no gene assigned.
- CTP + 1,2-ditetradecanoyl-sn-glycerol 3-phosphate <-> PPi + CDP-1,2-ditetradecanoylglycerol in the cytosol. CDP-diacylglycerol synthetase (n-C14:0) (EC 2.7.7.41), no gene assigned.
- L-Serine + CDP-1,2-ditetradecanoylglycerol -> CMP + H+ + phosphatidylserine ditetradecanoyl in the cytosol. Phosphatidylserine syntase (n-C14:0) (EC 2.7.8.8), no gene assigned.
- 2 H+ + phosphatidylserine ditetradecanoyl <-> CO2 + phosphatidylethanolamine ditetradecanoyl in the cytosol. Phosphatidylserine decarboxylase (n-C14:0) (EC 4.1.1.65), no gene assigned.
- CTP + 1,2-ditetradec-7-enoyl-sn-glycerol 3-phosphate <-> PPi + CDP-1,2-ditetradec-7-enoylglycerol in the cytosol. CDP-diacylglycerol synthetase (n-C14:1) (EC 2.7.7.41), no gene assigned.
- L-Serine + CDP-1,2-ditetradec-7-enoylglycerol -> CMP + H+ + phosphatidylserine ditetradec-7-enoyl in the cytosol. Phosphatidylserine syntase (n-C14:1) (EC 2.7.8.8), no gene assigned.
- 2 H+ + phosphatidylserine ditetradec-7-enoyl <-> CO2 + phosphatidylethanolamine ditetradec-7-enoyl in the cytosol. Phosphatidylserine decarboxylase (n-C14:1) (EC 4.1.1.65), no gene assigned.
- CTP + 1,2-dihexadecanoyl-sn-glycerol 3-phosphate <-> PPi + CDP-1,2-dihexadecanoylglycerol in the cytosol. CDP-diacylglycerol synthetase (n-C16:0) (EC 2.7.7.41), no gene assigned.
- L-Serine + CDP-1,2-dihexadecanoylglycerol -> CMP + H+ + phosphatidylserine dihexadecanoyl in the cytosol. Phosphatidylserine syntase (n-C16:0) (EC 2.7.8.8), no gene assigned.
- 2 H+ + phosphatidylserine dihexadecanoyl <-> CO2 + phosphatidylethanolamine dihexadecanoyl in the cytosol. Phosphatidylserine decarboxylase (n-C16:0) (EC 4.1.1.65), no gene assigned.
- CTP + 1,2-dihexadec-9-enoyl-sn-glycerol 3-phosphate <-> PPi + CDP-1,2-dihexadec-9-enoylglycerol in the cytosol. CDP-diacylglycerol synthetase (n-C16:1) (EC 2.7.7.41), no gene assigned.
- L-Serine + CDP-1,2-dihexadec-9-enoylglycerol -> CMP + H+ + phosphatidylserine dihexadec-9-enoyl in the cytosol. Phosphatidylserine syntase (n-C16:1) (EC 2.7.8.8), no gene assigned.
- 2 H+ + phosphatidylserine dihexadec-9-enoyl <-> CO2 + phosphatidylethanolamine dihexadec-9enoyl in the cytosol. Phosphatidylserine decarboxylase (n-C16:1) (EC 4.1.1.65), no gene assigned.
- CTP + 1,2-dioctadecanoyl-sn-glycerol 3-phosphate <-> PPi + CDP-1,2-dioctadecanoylglycerol in the cytosol. CDP-diacylglycerol synthetase (n-C18:0) (EC 2.7.7.41), no gene assigned.
- L-Serine + CDP-1,2-dioctadecanoylglycerol -> CMP + H+ + phosphatidylserine dioctadecanoyl in the cytosol. Phosphatidylserine syntase (n-C18:0) (EC 2.7.8.8), no gene assigned.
- 2 H+ + phosphatidylserine dioctadecanoyl <-> CO2 + phosphatidylethanolamine dioctadecanoyl in the cytosol. Phosphatidylserine decarboxylase (n-C18:0) (EC 4.1.1.65), no gene assigned.
- CTP + 1,2-dioctadec-11-enoyl-sn-glycerol 3-phosphate <-> PPi + CDP-1,2-dioctadec-11-enoylglycerol in the cytosol. CDP-diacylglycerol synthetase (n-C18:1) (EC 2.7.7.41), no gene assigned.
- L-Serine + CDP-1,2-dioctadec-11-enoylglycerol -> CMP + H+ + phosphatidylserine dioctadec-11-enoyl in the cytosol. Phosphatidylserine syntase (n-C18:1) (EC 2.7.8.8), no gene assigned.
- 2 H+ + phosphatidylserine dioctadec-11-enoyl <-> CO2 + phosphatidylethanolamine dioctadec-11-enoyl in the cytosol. Phosphatidylserine decarboxylase (n-C18:1) (EC 4.1.1.65), no gene assigned.
- CTP + flavodoxin (reduced) <-> H2O + dCTP + flavodoxin (oxidized) in the cytosol. ribonucleoside-triphosphate reductase (CTP) (flavodoxin), no gene assigned.
- NADPH + H+ + flavodoxin (oxidized) <-> NADP + flavodoxin (reduced) in the cytosol. flavodoxin reductase (NADPH) (EC 1.18.1.2), no gene assigned.
- ATP + flavodoxin (reduced) <-> H2O + dATP + flavodoxin (oxidized) in the cytosol. ribonucleoside-triphosphate reductase (ATP) (flavodoxin), no gene assigned.
- H+ + dATP + 3-Phosphoglycerate <-> dADP + 1,3-Bisphospho-D-glycerate in the cytosol. rxn90003 (EC 2.7.2.3), no gene assigned.
- H+ + 3-Phosphoglycerate + dGTP <-> 1,3-Bisphospho-D-glycerate + dGDP in the cytosol. rxn90002 (EC 2.7.2.3), no gene assigned.
- CTP + Mevalonic acid -> CDP + 5-phosphomevalonate in the cytosol. mevalonate kinase (ctp) (EC 2.7.1.36), no gene assigned.
- CTP + L-Cysteine + 4-phosphopantothenate -> Phosphate + H+ + CDP + (R)-4'-Phosphopantothenoyl-L-cysteine in the cytosol. phosphopantothenate-cysteine ligase (EC 6.3.2.5), no gene assigned.
- CTP + 1,2-diisoheptadecanoyl-sn-glycerol 3-phosphate <-> PPi + CDP-1,2-diisoheptadecanoylglycerol in the cytosol. isoheptadecanoyl-phosphatidate cytidylyltransferase (EC 2.7.7.41), no gene assigned.
- L-Serine + CDP-1,2-diisoheptadecanoylglycerol -> CMP + H+ + Diisoheptadecanoylphosphatidylserine in the cytosol. isoheptadecanoyl-CDPdiacylglycerol-serine O-phosphatidyltransferase (EC 2.7.8.8), no gene assigned.
- CTP + 1,2-dianteisoheptadecanoyl-sn-glycerol 3-phosphate <-> PPi + CDP-1,2-dianteisoheptadecanoylglycerol in the cytosol. anteisoheptadecanoyl-phosphatidate cytidylyltransferase (EC 2.7.7.41), no gene assigned.
- L-Serine + CDP-1,2-dianteisoheptadecanoylglycerol -> CMP + H+ + Dianteisoheptadecanoylphosphatidylserine in the cytosol. anteisoheptadecanoyl-CDPdiacylglycerol-serine O-phosphatidyltransferase (EC 2.7.8.8), no gene assigned.
- CTP + 1,2-diisotetradecanoyl-sn-glycerol 3-phosphate <-> PPi + CDP-1,2-diisotetradecanoylglycerol in the cytosol. isotetradecanoyl-phosphatidate cytidylyltransferase (EC 2.7.7.41), no gene assigned.
- L-Serine + CDP-1,2-diisotetradecanoylglycerol -> CMP + H+ + Diisotetradecanoylphosphatidylserine in the cytosol. isotetradecanoyl-CDPdiacylglycerol-serine O-phosphatidyltransferase (EC 2.7.8.8), no gene assigned.
- CTP + 1,2-diisopentadecanoyl-sn-glycerol 3-phosphate <-> PPi + CDP-1,2-diisopentadecanoylglycerol in the cytosol. isopentadecanoyl-phosphatidate cytidylyltransferase (EC 2.7.7.41), no gene assigned.
- L-Serine + CDP-1,2-diisopentadecanoylglycerol -> CMP + H+ + Diisopentadecanoylphosphatidylserine in the cytosol. isopentadecanoyl-CDPdiacylglycerol-serine O-phosphatidyltransferase (EC 2.7.8.8), no gene assigned.
- CTP + 1,2-dianteisopentadecanoyl-sn-glycerol 3-phosphate <-> PPi + CDP-1,2-dianteisopentadecanoylglycerol in the cytosol. anteisopentadecanoyl-phosphatidate cytidylyltransferase (EC 2.7.7.41), no gene assigned.
- L-Serine + CDP-1,2-dianteisopentadecanoylglycerol -> CMP + H+ + Dianteisopentadecanoylphosphatidylserine in the cytosol. anteisopentadecanoyl-CDPdiacylglycerol-serine O-phosphatidyltransferase (EC 2.7.8.8), no gene assigned.
- CTP + 1,2-diisohexadecanoyl-sn-glycerol 3-phosphate <-> PPi + CDP-1,2-diisohexadecanoylglycerol in the cytosol. isohexadecanoyl-phosphatidate cytidylyltransferase (EC 2.7.7.41), no gene assigned.
- L-Serine + CDP-1,2-diisohexadecanoylglycerol -> CMP + H+ + Diisohexadecanoylphosphatidylserine in the cytosol. isohexadecanoyl-CDPdiacylglycerol-serine O-phosphatidyltransferase (EC 2.7.8.8), no gene assigned.
- ATP + D-Fructose -> ADP + D-fructose-6-phosphate in the cytosol. ATP:D-fructose 6-phosphotransferase (EC 2.7.1.1, 2.7.1.4), no gene assigned.
- PPi + D-fructose-6-phosphate -> Phosphate + H+ + D-fructose-1,6-bisphosphate in the cytosol. Pyrophosphate:D-fructose-6-phosphate 1-phosphotransferase (EC 2.7.1.90), no gene assigned.
- D-glucose-6-phosphate <-> D-fructose-6-phosphate in the cytosol. D-Glucose-6-phosphate ketol-isomerase (EC 5.3.1.9), no gene assigned.
- D-mannose-6-phosphate <-> D-fructose-6-phosphate in the cytosol. D-Mannose-6-phosphate ketol-isomerase (EC 5.3.1.8), no gene assigned.
- NADP + trans-1,2-Dihydrobenzene-1,2-diol -> NADPH + H+ + Catechol in the cytosol. trans-1,2-dihydrobenzene-1,2-diol:NADP+ oxidoreductase (EC 1.3.1.20), no gene assigned.
- Inositol 1-phosphate <-> D-glucose-6-phosphate in the cytosol. 1L-myo-Inositol-1-phosphate lyase (isomerizing) (EC 5.5.1.4), no gene assigned.
- H2O + Glycerone-phosphate -> Phosphate + H+ + Glycerone in the cytosol. Glycerone phosphate phosphohydrolase (alkaline optimum) (EC 3.1.3.1), no gene assigned.
- H2O + S-Ribosylhomocysteine -> D-Ribose + Homocysteine in the cytosol. S-(5-deoxy-D-ribos-5-yl)-L-homocysteine homocysteine-lyase (EC 4.4.1.21), no gene assigned.
- H2O + Pyrimidine 5'-nucleotide -> 3 H+ + ribose-5-phosphate + Pyrimidine in the cytosol. Pyrimidine-5'-nucleotide phosphoribo(deoxyribo)hydrolase (EC 3.2.2.10), no gene assigned.
- TPP + Sedoheptulose7-phosphate <-> ribose-5-phosphate + 2-(1,2-Dihydroxyethyl)-TPP in the cytosol. D-Sedoheptulose-7-phosphate:thiamin diphosphate (EC 2.2.1.1), no gene assigned.
- TPP + D-Xylulose5-phosphate <-> Glyceraldehyde3-phosphate + 2-(1,2-Dihydroxyethyl)-TPP in the cytosol. D-xylulose-5-phosphate:thiamin diphosphate (EC 2.2.1.1, 2.2.1.3), no gene assigned.
- Phosphate + H+ + Nebularine <-> Purine + Ribose 1-phosphate in the cytosol. Purine nucleoside:orthophosphate ribosyltransferase (EC 2.4.2.1), no gene assigned.
- NADPH + H+ + 5-Dehydroshikimate -> NADP + Shikimate in the cytosol. Shikimate:NADP+ 5-oxidoreductase (EC 1.1.1.25), no gene assigned.
- H2O + D-O-Phosphoserine -> Phosphate + H+ + D-Serine in the cytosol. D-O-Phosphoserine phosphohydrolase (EC 3.1.3.3), no gene assigned.
- dTDPglucose <-> dTDP-galactose in the cytosol. dTDPglucose 4-epimerase (EC 5.1.3.2), no gene assigned.
- H2O + 3'-Ribonucleotide -> Phosphate + H+ + Ribonucleoside in the cytosol. 3'-Ribonucleotide phosphohydrolase (EC 3.1.3.6), no gene assigned.
- H2O + 2',3'-Cyclic nucleotide -> Nucleoside 3'-phosphate in the cytosol. Nucleoside-2',3'-cyclic-phosphate 3'-nucleotidohydrolase (EC 3.1.4.16), no gene assigned.
- H2O + N-Acetylmuramoyl-Ala <-> L-Alanine + N-Acetyl-D-muramoate in the cytosol. N-Acetylmuramoyl-Ala amidohydrolase (EC 3.5.1.28), no gene assigned.
- H2O + N-Acetylmuramoyl-Ala <-> L-Alanine + N-Acetylmuramate in the cytosol. N-Acetylmuramoyl-Ala amidohydrolase (EC 3.5.1.28), no gene assigned.
- Succinylbenzoyl-CoA -> CoA + 1-4-Dihydroxy-2-naphthoate in the cytosol. O-Succinylbenzoyl-CoA 1,4-dihydroxy-2-naphthoate-lyase (EC 4.1.3.36), no gene assigned.
- 3-Phospho-D-erythronate <-> H2O + Phosphoenol-4-deoxy-3-tetrulosonate in the cytosol. 3-Phospho-D-erythronate hydro-lyase (EC 4.2.1.11), no gene assigned.
- NAD + 3beta-Hydroxy-4beta-methyl-5alpha-cholest-7-ene-4alpha-carboxylate <-> NADH + CO2 + 4alpha-Methyl-5alpha-cholest-7-en-3-one in the cytosol. 3beta-hydroxy-4beta-methyl-5alpha-cholest-7-ene-4alpha- (EC 1.1.1.170), no gene assigned.
- NADP + 3beta-Hydroxy-4beta-methyl-5alpha-cholest-7-ene-4alpha-carboxylate <-> NADPH + CO2 + 4alpha-Methyl-5alpha-cholest-7-en-3-one in the cytosol. 3beta-hydroxy-4beta-methyl-5alpha-cholest-7-ene-4alpha- (EC 1.1.1.170), no gene assigned.
- H2O + ATP + Selenomethionine <-> Phosphate + PPi + Se-Adenosylselenomethionine in the cytosol. ATP:L-methione S-adenosyltransferase (EC 2.5.1.6), no gene assigned.
- NADPH + H+ + GDP-4-oxo-L-rhamnose -> NADP + GDP-L-rhamnose in the cytosol. dTDP-6-deoxy-L-mannose:NADP+ 4-oxidoreductase (EC 1.1.1.133), no gene assigned.
- NAD + 5beta-Cholestane-3alpha,7alpha,26-triol <-> NADH + H+ + 3alpha,7alpha-Dihydroxy-5beta-cholestan-26-al in the cytosol. rxn03282 (EC 1.1.1.1), no gene assigned.
- ATP + NH3 + Undecaprenyl-diphospho-N-acetylmuramoyl-(N-acetylglucosamine)-L-alanyl-D-glutamyl-L-lysyl-D-alanyl-D-alanine -> ADP + Phosphate + H+ + Undecaprenyl-diphospho-N-acetylmuramoyl-(N-acetylglucosamine)-L-alanyl-D-glutaminyl-L-lysyl-D-alanyl-D-alanine in the cytosol. Undecaprenyl-diphospho-N-acetylmuramoyl-(N-acetylglucosamine)- (EC 6.3.1.2), no gene assigned.
- ATP + NH3 + Undecaprenyl-diphospho-N-acetylmuramoyl--N-acetylglucosamine-L-ala-D-glu-meso-2-6-diaminopimeloyl-D-ala-D-ala -> ADP + Phosphate + H+ + Undecaprenyl-diphospho-N-acetylmuramoyl-(N-acetylglucosamine)-L-alanyl-D-glutaminyl-meso-2,6-diaminopimeloyl-D-alanyl-D-alanine in the cytosol. Undecaprenyl-diphospho-N-acetylmuramoyl-(N-acetylglucosamine)- (EC 6.3.1.2), no gene assigned.
- trans-3-Chloro-2-propene-1-ol -> 2 H+ + 3-Chloroallyl aldehyde in the cytosol. rxn03548 (EC 1.1.1.1), no gene assigned.
- cis-3-Chloro-2-propene-1-ol -> 2 H+ + 3-Chloroallyl aldehyde in the cytosol. rxn03549 (EC 1.1.1.1), no gene assigned.
- Isopentenyldiphosphate + all-trans-Hexaprenyl diphosphate -> PPi + all-trans-Heptaprenyl diphosphate in the cytosol. trans-hexaprenyltranstransferase (EC 2.5.1.30), no gene assigned.
- Isopentenyldiphosphate + all-trans-Heptaprenyl diphosphate -> PPi + Farnesylfarnesylgeraniol in the cytosol. rxn12008 (EC 2.5.1.-), no gene assigned.
- Isopentenyldiphosphate + Farnesylfarnesylgeraniol -> PPi + Solanesyl diphosphate in the cytosol. (E)-octaprenyl-diphosphate:isopentenyl-diphosphate (EC 2.5.1.11), no gene assigned.
- Isopentenyldiphosphate + Solanesyl diphosphate -> PPi + all trans Decaprenyl diphosphate in the cytosol. (E)-nonaprenyl-diphosphate:isopentenyl-diphosphatenonaprenyltranstransferase (EC 2.5.1.-), no gene assigned.
- Isopentenyldiphosphate + all trans Decaprenyl diphosphate -> PPi + Bactoprenyl diphosphate in the cytosol. di-trans,poly-cis-decaprenyl-diphosphate:isopentenyl-diphosphate (EC 2.5.1.31), no gene assigned.
- Undecaprenyl-diphospho-N-acetylmuramoyl--N-acetylglucosamine-L-ala-D-glu-meso-2-6-diaminopimeloyl-D-ala-D-ala + two linked disacharide pentapeptide murein units (uncrosslinked, middle of chain) <-> Bactoprenyl diphosphate + three linked disacharide pentapeptide murein units (uncrosslinked, middle of chain) in the cytosol. murein polymerizing transglycosylase 2 (three linked units), no gene assigned.
- three linked disacharide pentapeptide murein units (uncrosslinked, middle of chain) <-> 2 D-Alanine + three disacharide linked murein units (pentapeptide crosslinked tetrapeptide (A2pm->D-ala) tetrapeptide corsslinked tetrapeptide (A2pm->D-ala)) (middle of chain) in the cytosol. murein crosslinking transpeptidase 1A:(A2pm->D-ala) (periplasm), no gene assigned.
- H2O + two disacharide linked murein units, pentapeptide crosslinked tetrapeptide (A2pm->D-ala) (middle of chain) <-> D-Alanine + two disacharide linked murein units, tetrapeptide corsslinked tetrapeptide (A2pm->D-ala) (middle of chain) in the cytosol. murein D,D-carboxypeptidase (murein5px4p) (periplasm) (EC 3.4.16.4), no gene assigned.
- H2O + three disacharide linked murein units (pentapeptide crosslinked tetrapeptide (A2pm->D-ala) tetrapeptide corsslinked tetrapeptide (A2pm->D-ala)) (middle of chain) <-> D-Alanine + three disacharide linked murein units (tetrapeptide crosslinked tetrapeptide (A2pm->D-ala) & tetrapeptide corsslinked tetrapeptide (A2pm->D-ala)) (middle of chain) in the cytosol. murein D,D-carboxypeptidase (murein5px4px4p) (periplasm) (EC 3.4.16.4), no gene assigned.
- H2O + two linked disacharide pentapeptide murein units (uncrosslinked, middle of chain) <-> D-Alanine + two linked disacharide pentapeptide and tetrapeptide murein units (uncrosslinked, middle of chain) in the cytosol. murein D,D-carboxypeptidase (murein5p5p) (periplasm) (EC 3.4.16.4), no gene assigned.
- H2O + two linked disacharide pentapeptide and tetrapeptide murein units (uncrosslinked, middle of chain) <-> D-Alanine + two linked disacharide tetrapeptide murein units (uncrosslinked, middle of chain) in the cytosol. murein D,D-carboxypeptidase (murein5p4p) (periplasm) (EC 3.4.16.4), no gene assigned.
- H2O + two linked disacharide pentapeptide and tripeptide murein units (uncrosslinked, middle of chain) <-> D-Alanine + two linked disacharide tetrapeptide and tripeptide murein units (uncrosslinked, middle of chain) in the cytosol. murein D,D-carboxypeptidase (murein5p3p) (periplasm) (EC 3.4.16.4), no gene assigned.
- H2O + two linked disacharide tetrapeptide and tripeptide murein units (uncrosslinked, middle of chain) <-> D-Alanine + two linked disacharide tripeptide murein units (uncrosslinked, middle of chain) in the cytosol. murein L,D-carboxypeptidase (murein4p3p) (periplasm) (EC 3.4.17.13), no gene assigned.
- H2O + two disacharide linked murein units, pentapeptide crosslinked tetrapeptide (A2pm->D-ala) (middle of chain) <-> two linked disacharide pentapeptide and tetrapeptide murein units (uncrosslinked, middle of chain) in the cytosol. murein D,D-endopeptidase (murein5px4p) (periplasm), no gene assigned.
- Undecaprenylphosphate + UDP-N-acetylmuramoyl-L-alanyl-D-glutamyl-L-lysyl-D-alanyl-D-alanine <-> UMP + N-acetylmuramoyl-L-alanyl-D-glutamyl-L-lysyl-D-alanyl-D-alanine-diphosphoundecaprenol in the cytosol. UDPMurAc(oyl-L-Ala-D-gamma-Glu-L-Lys-D-Ala-D-Ala):undecaprenyl- (EC 2.7.8.13), no gene assigned.
- NADPH + H+ + 2-Aminomalonate semialdehyde -> NADP + L-Serine in the cytosol. L-serine:NADP+ 3-oxidoreductase (EC 1.1.1.276), no gene assigned.
- L-Serine + CDP-diacylglycerol -> CMP + phosphatidylserine (Ecoli) in the cytosol. Phosphatidylserine syntase (Ecoli) (EC 2.7.8.8), no gene assigned.
- H+ + phosphatidylserine (Ecoli) -> CO2 + Phosphatidylethanolamine (Ecoli) in the cytosol. Phosphatidylserine decarboxylase (Ecoli) (EC 4.1.1.65), no gene assigned.
- NADPH + H+ + GDP-4-keto-6-L-deoxygalactose -> NADP + GDP-L-fucose in the cytosol. rxn04866 (EC 1.1.1.271), no gene assigned.
- H2O + 5'-Ribonucleotide -> Phosphate + H+ + Ribonucleoside in the cytosol. 5'-ribonucleotide phosphohydrolase (EC 3.1.3.5), no gene assigned.
- ATP + CoA + H+ + fa1 -> PPi + AMP + fa1coa in the cytosol. FACOAL140(ISO) (EC 6.2.1.3), no gene assigned.
- Glycerol-3-phosphate + 0.1 Palmitoyl-CoA + 0.03 strcoa + 0.03 Myristoyl-CoA + 0.07 fa11coa + 0.17 fa12coa + 0.01 fa1coa + 0.2 fa3coa + 0.34 fa4coa + 0.05 fa6coa <-> CoA + 0.01 1ag3p_BS in the cytosol. G3POA_BS (EC 2.3.1.15), no gene assigned.
- Glycerol-3-phosphate + 0.1 Palmitoyl-CoA + 0.03 strcoa + 0.03 Myristoyl-CoA + 0.07 Iso-C17:0 CoA + 0.17 Anteiso-C17:0 CoA + 0.01 Iso-C14:0 CoA + 0.2 Iso-C15:0 CoA + 0.34 Anteiso-C15:0 CoA + 0.05 Iso-C16:0 CoA <-> CoA + 0.01 1ag3p_BS in the cytosol. glycerol-3-phosphate O-acyltransferase (EC 2.3.1.15), no gene assigned.
- Glycerol-3-phosphate + fa1coa -> CoA + 1-isotetradecanoyl-sn-glycerol 3-phosphate in the cytosol. isotetradecanoyl-glycerol-3-phosphate O-acyltransferase (EC 2.3.1.15), no gene assigned.
- fa1coa + 1-isotetradecanoyl-sn-glycerol 3-phosphate -> CoA + 1,2-diisotetradecanoyl-sn-glycerol 3-phosphate in the cytosol. isotetradecanoyl-1-acylglycerol-3-phosphate O-acyltransferase (EC 2.3.1.51), no gene assigned.
- ATP + CoA + H+ + fa4 -> PPi + AMP + fa4coa in the cytosol. FACOAL150(anteiso) (EC 6.2.1.3), no gene assigned.
- Glycerol-3-phosphate + fa4coa -> CoA + 1-anteisopentadecanoyl-sn-glycerol 3-phosphate in the cytosol. anteisopentadecanoyl-glycerol-3-phosphate O-acyltransferase (EC 2.3.1.15), no gene assigned.
- fa4coa + 1-anteisopentadecanoyl-sn-glycerol 3-phosphate -> CoA + 1,2-dianteisopentadecanoyl-sn-glycerol 3-phosphate in the cytosol. anteisopentadecanoyl-1-acylglycerol-3-phosphate O-acyltransferase (EC 2.3.1.51), no gene assigned.
- ATP + CoA + H+ + fa3 -> PPi + AMP + fa3coa in the cytosol. FACOAL150(ISO) (EC 6.2.1.3), no gene assigned.
- Glycerol-3-phosphate + fa3coa -> CoA + 1-isopentadecanoyl-sn-glycerol 3-phosphate in the cytosol. isopentadecanoyl-glycerol-3-phosphate O-acyltransferase (EC 2.3.1.15), no gene assigned.
- fa3coa + 1-isopentadecanoyl-sn-glycerol 3-phosphate -> CoA + 1,2-diisopentadecanoyl-sn-glycerol 3-phosphate in the cytosol. isopentadecanoyl-1-acylglycerol-3-phosphate O-acyltransferase (EC 2.3.1.51), no gene assigned.
- ATP + CoA + H+ + fa6 -> PPi + AMP + fa6coa in the cytosol. FACOAL160(ISO) (EC 6.2.1.3), no gene assigned.
- Glycerol-3-phosphate + fa6coa -> CoA + 1-isohexadecanoyl-sn-glycerol 3-phosphate in the cytosol. isohexadecanoyl-glycerol-3-phosphate O-acyltransferase (EC 2.3.1.15), no gene assigned.
- fa6coa + 1-isohexadecanoyl-sn-glycerol 3-phosphate -> CoA + 1,2-diisohexadecanoyl-sn-glycerol 3-phosphate in the cytosol. isohexadecanoyl-1-acylglycerol-3-phosphate O-acyltransferase (EC 2.3.1.51), no gene assigned.
- ATP + CoA + H+ + fa12 -> PPi + AMP + fa12coa in the cytosol. FACOAL170(anteiso) (EC 6.2.1.3), no gene assigned.
- Glycerol-3-phosphate + fa12coa -> CoA + 1-anteisoheptadecanoyl-sn-glycerol 3-phosphate in the cytosol. anteisoheptadecanoyl-glycerol-3-phosphate O-acyltransferase (EC 2.3.1.15), no gene assigned.
- fa12coa + 1-anteisoheptadecanoyl-sn-glycerol 3-phosphate -> CoA + 1,2-dianteisoheptadecanoyl-sn-glycerol 3-phosphate in the cytosol. anteisoheptadecanoyl-1-acylglycerol-3-phosphate O-acyltransferase (EC 2.3.1.51), no gene assigned.
- ATP + CoA + H+ + fa11 -> PPi + AMP + fa11coa in the cytosol. FACOAL170(ISO) (EC 6.2.1.3), no gene assigned.
- Glycerol-3-phosphate + fa11coa -> CoA + 1-isoheptadecanoyl-sn-glycerol 3-phosphate in the cytosol. isoheptadecanoyl-glycerol-3-phosphate O-acyltransferase (EC 2.3.1.15), no gene assigned.
- fa11coa + 1-isoheptadecanoyl-sn-glycerol 3-phosphate -> CoA + 1,2-diisoheptadecanoyl-sn-glycerol 3-phosphate in the cytosol. isoheptadecanoyl-1-acylglycerol-3-phosphate O-acyltransferase (EC 2.3.1.51), no gene assigned.
- H2O2 + 2 Cl- + 2 RH <-> 2 H2O + 2 RCl in the cytosol. Chloride:hydrogen-peroxide oxidoreductase (EC 1.11.1.10), no gene assigned.